E. coli iJR904 (bioasp/meneco-pp): Purine and Pyrimidine Biosynthesis
Organism: an organism or community that the file does not name
19 reactions.
The model file names no subsystems; reactions are grouped by the subsystem or pathway that their identifiers have in BiGG, VMH, KEGG or MetaCyc, so a group may be only a fragment of its pathway.

1. Adenylsuccinate lyase (ADSL1r), EC 4.3.2.2
   N6-(1,2-Dicarboxyethyl)-AMP <=> Fumarate + AMP C10H12N5O7P  (cytosol)

2. Adenylosuccinate lyase (ADSL2r), EC 4.3.2.2
   (S)-2-[5-Amino-1-(5-phospho-D-ribosyl)imidazole-4-carboxamido]succinate <=> 5-Amino-1-(5-Phospho-D-ribosyl)imidazole-4-carboxamide + Fumarate  (cytosol)

3. Phosphoribosylaminoimidazolecarboxamide formyltransferase (AICART), EC 2.1.2.3
   10-Formyltetrahydrofolate + 5-Amino-1-(5-Phospho-D-ribosyl)imidazole-4-carboxamide <=> 5,6,7,8-Tetrahydrofolate + 5-Formamido-1-(5-phospho-D-ribosyl)imidazole-4-carboxamide  (cytosol)

4. IMP cyclohydrolase (IMPC), EC 2.1.2.3, 3.5.4.10
   H2O + IMP C10H11N4O8P <=> 5-Formamido-1-(5-phospho-D-ribosyl)imidazole-4-carboxamide  (cytosol)

5. Phosphoribosylglycinamide formyltransferase (GARFT), EC 2.1.2.2
   10-Formyltetrahydrofolate + N1-(5-Phospho-D-ribosyl)glycinamide <=> N2-Formyl-N1-(5-phospho-D-ribosyl)glycinamide + H+ + 5,6,7,8-Tetrahydrofolate  (cytosol)

6. Phosphoribosylaminoimidazole carboxylase (mutase rxn) (AIRC3), EC 5.4.99.18
   5-amino-1-(5-phospho-D-ribosyl)imidazole-4-carboxylate <=> 5-phosphoribosyl-5-carboxyaminoimidazole  (cytosol)

7. CTP synthase (glutamine) (CTPS2), EC 6.3.4.2
   ATP C10H12N5O13P3 + gln-L + H2O + UTP C9H11N2O15P3 => ADP C10H12N5O10P2 + 2 H+ + glu-L + CTP C9H12N3O14P3 + Phosphate  (cytosol)

8. Dihydoorotic acid dehydrogenase (quinone8) (DHORD2)
   (S)-Dihydroorotate + Ubiquinone-8 => Orotate C5H3N2O4 + Ubiquinol-8  (cytosol)

9. Orotate phosphoribosyltransferase (ORPT), EC 2.4.2.10
   Orotidine 5'-phosphate + Diphosphate <=> Orotate C5H3N2O4 + 5-Phospho-alpha-D-ribose 1-diphosphate  (cytosol)

10. Glutamine phosphoribosyldiphosphate amidotransferase (GLUPRT), EC 2.4.2.14
   gln-L + H2O + 5-Phospho-alpha-D-ribose 1-diphosphate => glu-L + Diphosphate + 5-Phospho-beta-D-ribosylamine  (cytosol)

11. Dihydroorotic acid (menaquinone-8) (DHORD5)
   (S)-Dihydroorotate + Menaquinone 8 => Menaquinol 8 + Orotate C5H3N2O4  (cytosol)

12. Dihydroorotase (DHORTS), EC 3.5.2.3
   (S)-Dihydroorotate + H2O <=> H+ + N-Carbamoyl-L-aspartate  (cytosol)

13. GAR transformylase-T (GART), EC 2.1.2, 2.1.2.-
   ATP C10H12N5O13P3 + Formate + N1-(5-Phospho-D-ribosyl)glycinamide => N2-Formyl-N1-(5-phospho-D-ribosyl)glycinamide + ADP C10H12N5O10P2 + H+ + Phosphate  (cytosol)

14. Orotidine-5'-phosphate decarboxylase (OMPDC), EC 4.1.1.23
   H+ + Orotidine 5'-phosphate => CO2 + UMP C9H11N2O9P  (cytosol)

15. Phosphoribosylaminoimidazole synthase (PRAIS), EC 6.3.3.1
   ATP C10H12N5O13P3 + 2-(Formamido)-N1-(5-phospho-D-ribosyl)acetamidine => ADP C10H12N5O10P2 + 2 H+ + Phosphate + 5-amino-1-(5-phospho-D-ribosyl)imidazole  (cytosol)

16. Phosphoribosylaminoimidazole carboxylase (AIRC2), EC 6.3.4.18
   5-amino-1-(5-phospho-D-ribosyl)imidazole + ATP C10H12N5O13P3 + Bicarbonate => ADP C10H12N5O10P2 + H+ + Phosphate + 5-phosphoribosyl-5-carboxyaminoimidazole  (cytosol)

17. GMP reductase (GMPR), EC 1.7.1.7
   GMP C10H12N5O8P + 2 H+ + NADPH => IMP C10H11N4O8P + NADP+ + Ammonium  (cytosol)

18. IMP dehydrogenase (IMPD), EC 1.1.1.205
   H2O + IMP C10H11N4O8P + NAD+ => H+ + Xanthosine 5'-phosphate + NADH  (cytosol)

19. GMP synthase (GMPS2), EC 6.3.5.2
   ATP C10H12N5O13P3 + gln-L + H2O + Xanthosine 5'-phosphate => 2 H+ + GMP C10H12N5O8P + glu-L + Diphosphate + AMP C10H12N5O7P  (cytosol)